One subsystem of MCF7_ecModel (SysBioChalmers/EnzymeConstrained_humanModels), a genome-scale metabolic model of Homo sapiens: 22 reactions and 31 genes.

1. (No1)
   cholesterol [endoplasmic reticulum] + H+ [endoplasmic reticulum] + NADPH [endoplasmic reticulum] + O2 [endoplasmic reticulum] + 0.0347222 prot_P22680 [extracellular] -> 7alpha-hydroxycholesterol [endoplasmic reticulum] + H2O [endoplasmic reticulum] + NADP+ [endoplasmic reticulum]
   Genes: CYP7A1

2. (No1)
   7alpha-hydroxycholesterol [endoplasmic reticulum] + NAD+ [endoplasmic reticulum] + 0.0015753 prot_Q9H2F3 [extracellular] -> 7alpha-hydroxycholest-4-en-3-one [endoplasmic reticulum] + H+ [endoplasmic reticulum] + NADH [endoplasmic reticulum]
   Genes: HSD3B7

3. (No1)
   7alpha-hydroxycholest-4-en-3-one [endoplasmic reticulum] + H+ [endoplasmic reticulum] + NADH [endoplasmic reticulum] + O2 [endoplasmic reticulum] + 0.000614915 prot_Q9UNU6 [extracellular] -> 7alpha,12alpha-dihydroxycholest-4-en-3-one [endoplasmic reticulum] + H2O [endoplasmic reticulum] + NAD+ [endoplasmic reticulum]
   Genes: CYP8B1

4. (No1)
   7alpha-hydroxycholesterol [endoplasmic reticulum] + NADP+ [endoplasmic reticulum] + 0.0015753 prot_Q9H2F3 [extracellular] -> 7alpha-hydroxycholest-4-en-3-one [endoplasmic reticulum] + H+ [endoplasmic reticulum] + NADPH [endoplasmic reticulum]
   Genes: HSD3B7

5. (No1)
   7alpha,12alpha-dihydroxycholest-4-en-3-one [cytosol] + H+ [cytosol] + NADPH [cytosol] + 0.0014245 prot_P51857 [extracellular] -> 7alpha,12alpha-dihydroxy-5beta-cholestan-3-one [cytosol] + NADP+ [cytosol]
   Genes: AKR1D1

6. (arm)
   7alpha,12alpha-dihydroxy-5beta-cholestan-3-one + H+ + NADPH -> pmet_HMR_1599  (cytosol)
   Genes: AKR1C2 or AKR1C1 or AKR1C3

7. (No1)
   5beta-cholestan-3alpha,7alpha,12alpha-triol [cytosol] + H+ [cytosol] + NADPH [cytosol] + O2 [cytosol] + 0.00380518 prot_Q02318 [extracellular] -> 5beta-cholestane-3alpha,7alpha,12alpha,26-tetrol [cytosol] + H2O [cytosol] + NADP+ [cytosol]
   Genes: CYP27A1

8. (No1)
   5beta-cholestane-3alpha,7alpha,12alpha,26-tetrol [cytosol] + NAD+ [cytosol] + 0.00380518 prot_Q02318 [extracellular] -> 3alpha,7alpha,12alpha-trihydroxy-5beta-cholestan-26-al [cytosol] + H+ [cytosol] + NADH [cytosol]
   Genes: CYP27A1

9. (No1)
   3alpha,7alpha,12alpha-trihydroxy-5beta-cholestan-26-al [cytosol] + H2O [cytosol] + NAD+ [cytosol] + 0.00380518 prot_Q02318 [extracellular] -> 3alpha,7alpha,12alpha-trihydroxy-5beta-cholestanate [cytosol] + H+ [cytosol] + NADH [cytosol]
   Genes: CYP27A1

10. (arm)
   3alpha,7alpha,12alpha-trihydroxy-5beta-cholestanate + ATP + CoA -> pmet_HMR_1627  (cytosol)
   Genes: SLC27A5 or SLC27A2

11. (No1)
   25(R)THCA-CoA [mitochondria] + 4.56121e-06 prot_Q9UHK6 [extracellular] -> 25(S)THCA-CoA [mitochondria]
   Genes: AMACR

12. (arm)
   25(S)THCA-CoA + O2 -> pmet_HMR_1637  (mitochondria)
   Genes: ACOX3 or ACOX1

13. (arm)
   3alpha,7alpha,12alpha-trihydroxy-5beta-24-oxocholestanoyl-CoA + CoA -> pmet_HMR_1653  (mitochondria)
   Genes: ACAA1 or SCP2 or MYO5B

14. (arm)
   ATP + choloyl-CoA + H2O -> pmet_HMR_1659  (cytosol)
   Genes: IDH3G or PDZD4 or ABCD1 or SLC6A8 or DUSP9 or SSR4 or BCAP31 or PLXNB3 or L1CAM

15. (No1)
   choloyl-CoA [cytosol] + H2O [cytosol] + 1.59642e-07 prot_O14734 [extracellular] -> cholate [cytosol] + CoA [cytosol]
   Genes: ACOT8

16. (No1)
   choloyl-CoA [mitochondria] + H2O [mitochondria] + 1.59642e-07 prot_O14734 [extracellular] -> cholate [mitochondria] + CoA [mitochondria]
   Genes: ACOT8

17. (No1)
   choloyl-CoA [peroxisome] + H2O [peroxisome] + 1.59642e-07 prot_O14734 [extracellular] -> cholate [peroxisome] + CoA [peroxisome]
   Genes: ACOT8

18. (arm)
   chenodeoxycholoyl-CoA + H2O -> pmet_HMR_1718  (cytosol)
   Genes: ACOT7 or ACOT2 or ACOT4 or ACOT1

19. (arm)
   AMP + chenodeoxycholoyl-CoA + PPi -> pmet_HMR_1726  (cytosol)
   Genes: SLC27A5 or SLC27A2

20. (arm)
   H2O + propanoyl-CoA -> pmet_HMR_3799  (mitochondria)
   Genes: ACOT7 or ACOT2 or ACOT4 or ACOT1

21. (No1)
   cysteine [cytosol] + O2 [cytosol] + 0.000163399 prot_Q16878 [extracellular] -> 3-sulfinoalanine [cytosol]
   Genes: CDO1

22. (reversible) (arm)
   ATP + chenodiol + CoA -> pmet_HMR_1726_REV  (cytosol)
   Genes: SLC27A5 or SLC27A2

Subsystem: Bile acid biosynthesis